glycine biosynthesis II in an organism or community that the file does not name
Subsystem of output_orthofinder_from_UTI89 (PaulineGHG/aucomana), a genome-scale metabolic model of an organism or community that the file does not name. It holds 3 reactions and 4 genes.

- glycine + H+ + a [glycine-cleavage complex H protein] N6-[(R)-lipoyl]-L-lysine ⇌ CO2 + a [glycine-cleavage complex H protein] N6-aminomethyldihydrolipoyl-L-lysine in the cytosol. Glycine cleavage system H protein, encoded by (SF2889) or (SF2890).
- a [glycine-cleavage complex H protein] N6-aminomethyldihydrolipoyl-L-lysine + a tetrahydrofolate ⇌ a [glycine-cleavage complex H protein] N6-dihydrolipoyl-L-lysine + a 5,10-methylenetetrahydrofolate + ammonium in the cytosol. decarboxylating glycine dehydrogenase, encoded by (SF2890) or (SF2889) or (SF2891).
- a [glycine-cleavage complex H protein] N6-dihydrolipoyl-L-lysine + NAD+ ⇌ a [glycine-cleavage complex H protein] N6-[(R)-lipoyl]-L-lysine + NADH + H+ in the cytosol. dihydrolipoamide dehydrogenase, encoded by (SF2889) or (SF0113) or (SF2890).